Stickland Reaction in Achromobacter
Subsystem of Fig3A_workspace (cristalzucsd/Achromobacter_xylosoxidans), a genome-scale metabolic model of Achromobacter. It holds 3 reactions and 2 genes.
The model file names no subsystems; reactions are grouped by the subsystem or pathway that their identifiers have in BiGG, VMH, KEGG or MetaCyc, so a group may be only a fragment of its pathway.

1. Branched-chain-amino-acid transaminase (R_ILETA2)
   (S)-3-Methyl-2-oxopentanoate + L-Glutamate <-> 2-Oxoglutarate + L-Isoleucine  (cytosol)
   Genes: G_fig_222_273_peg_1114 [fig_222_273_peg_1114]

2. D-alanine transaminase (R_ALATA_D), EC 2.6.1.21
   2-Oxoglutarate + D-Alanine <-> D-Glutamate + Pyruvate  (cytosol)
   Genes: G_fig_222_273_peg_5883 [fig_222_273_peg_5883]

3. R_OIVD2E
   (S)-3-Methyl-2-oxopentanoate + CoA + 4 H+ + NAD+ -> CO2 + 2-methylbutanoyl-CoA + NADH  (cytosol)